Metabolic pathways - Scylla paramamosain (green mud crab) (part 5 of 7)
KEGG pathway sprm01100
Organism: Scylla paramamosain (green mud crab) (Eukaryotes > Animals > other Arthropods > Crustaceans)
Genes are placed on KEGG's reference pathway by orthology. The organism may not use every step.
Only part of this genome's gene assignments is listed here.

## Further reactions
3-Sulfino-L-alanine <=> Hypotaurine. 3-Sulfino-L-alanine <=> Hypotaurine + CO2 (R02466, EC 4.1.1.15). Catalysed by glutamate decarboxylase: Gad1.
Taurine <=> L-Cysteate. L-Cysteate <=> Taurine + CO2 (R01682, EC 4.1.1.15). Catalysed by glutamate decarboxylase: Gad1.
Mercaptopyruvate <=> L-Cysteine. L-Cysteine + 2-Oxoglutarate <=> Mercaptopyruvate + Glutamate (R00896, EC 2.6.1.1). Catalysed by aspartate aminotransferase, mitochondrial: Got2.
Phosphoenolpyruvate <=> Pyruvate. Nucleoside triphosphate + Pyruvate <=> NDP + Phosphoenolpyruvate (R02320, EC 2.7.1.40). Catalysed by pyruvate kinase: 135095791.
2-Oxoglutarate <=> Succinyl-CoA. 2-Oxoglutarate + CoA + NAD+ <=> Succinyl-CoA + CO2 + NADH + H+ (R08549, EC 1.2.1.105). Catalysed by 2-oxoglutarate dehydrogenase E1 component: Nc73EF; dihydrolipoyl dehydrogenase: 135107410; 2-oxoglutarate dehydrogenase E2 component (dihydrolipoamide succinyltransferase): 135106572.
2-Methylpropanoyl-CoA <=> 2-Methylprop-2-enoyl-CoA. 2-Methylpropanoyl-CoA + Acceptor <=> 2-Methylprop-2-enoyl-CoA + Reduced acceptor (R02661, EC 1.3.8.1, 1.3.8.5, 1.3.8.7). Catalysed by butyryl-CoA dehydrogenase: Arc42; acyl-CoA dehydrogenase: Mcad; short-chain 2-methylacyl-CoA dehydrogenase: 135089754.
2-Methylprop-2-enoyl-CoA <=> (S)-3-Hydroxyisobutyryl-CoA. 2-Methylprop-2-enoyl-CoA + H2O <=> (S)-3-Hydroxyisobutyryl-CoA (R04224, EC 4.2.1.17). Catalysed by enoyl-CoA hydratase: Echs1; enoyl-CoA hydratase / long-chain 3-hydroxyacyl-CoA dehydrogenase: Mtpalpha.
(S)-3-Hydroxyisobutyryl-CoA <=> (S)-3-Hydroxyisobutyrate. (S)-3-Hydroxyisobutyryl-CoA + H2O <=> CoA + (S)-3-Hydroxyisobutyrate (R05064, EC 3.1.2.4). Catalysed by 3-hydroxyisobutyryl-CoA hydrolase: 135106474.
(S)-Methylmalonate semialdehyde <=> Propanoyl-CoA. (S)-Methylmalonate semialdehyde + CoA + NAD+ <=> Propanoyl-CoA + CO2 + NADH + H+ (R00935, EC 1.2.1.27). Catalysed by malonate-semialdehyde dehydrogenase (acetylating) / methylmalonate-semialdehyde dehydrogenase: 135112718.
(S)-Methylmalonate semialdehyde <=> Methylmalonate. (S)-Methylmalonate semialdehyde + NAD+ + H2O <=> Methylmalonate + NADH + H+ (R03869, EC 1.2.1.3). Catalysed by aldehyde dehydrogenase family 9 member A1: 135093019; aldehyde dehydrogenase family 7 member A1: Aldh7A1.
(S)-Methylmalonate semialdehyde <=> L-3-Aminoisobutanoate. L-3-Aminoisobutanoate + 2-Oxoglutarate <=> (S)-Methylmalonate semialdehyde + L-Glutamate (R04188, EC 2.6.1.22). Catalysed by 4-aminobutyrate aminotransferase / (S)-3-amino-2-methylpropionate transaminase: Gabat.
2-Methylpropanoyl-CoA <=> [Dihydrolipoyllysine-residue (2-methylpropanoyl)transferase] S-(2-methylpropanoyl)dihydrolipoyllysine. 2-Methylpropanoyl-CoA + Enzyme N6-(dihydrolipoyl)lysine <=> CoA + [Dihydrolipoyllysine-residue (2-methylpropanoyl)transferase] S-(2-methylpropanoyl)dihydrolipoyllysine (R02662, EC 2.3.1.168). Catalysed by 2-oxoisovalerate dehydrogenase E2 component (dihydrolipoyl transacylase): Dbct.
(9Z,12Z,15Z)-Octadecatrienoic acid <=> Phosphatidylcholine. Phosphatidylcholine + H2O <=> 1-Acyl-sn-glycero-3-phosphocholine + (9Z,12Z,15Z)-Octadecatrienoic acid (R07859, EC 3.1.1.4). Catalysed by cytosolic phospholipase A2: 135091252.
Phosphatidylcholine <=> Phosphatidate. Phosphatidylcholine + H2O <=> Phosphatidate + Choline (R01310, EC 3.1.4.4). Catalysed by phospholipase D1/2: 135105560; phospholipase D3/4: 135094168.
Phosphatidylcholine <=> Phosphatidylserine. Phosphatidylcholine + L-Serine <=> Phosphatidylserine + Choline (R07377). Catalysed by phosphatidylserine synthase 1: 135103868.
Phenylacetic acid <=> Phenylacetaldehyde. Phenylacetaldehyde + NAD+ + H2O <=> Phenylacetic acid + NADH + H+ (R02536, EC 1.2.1.5). Catalysed by aldehyde dehydrogenase (NAD(P)+): 135095653.
Phenylacetic acid <=> Phenylacetaldehyde. Phenylacetaldehyde + NADP+ + H2O <=> Phenylacetic acid + NADPH + H+ (R02537, EC 1.2.1.5). Catalysed by aldehyde dehydrogenase (NAD(P)+): 135095653.
3-Fumarylpyruvate <=> Fumarate + Pyruvate. 3-Fumarylpyruvate + H2O <=> Fumarate + Pyruvate (R01085, EC 3.7.1.5). Catalysed by acylpyruvate hydrolase: 135113153.
4-Hydroxyphenylacetaldehyde <=> 4-Hydroxyphenylacetate. 4-Hydroxyphenylacetaldehyde + NAD+ + H2O <=> 4-Hydroxyphenylacetate + NADH + H+ (R02695, EC 1.2.1.5). Catalysed by aldehyde dehydrogenase (NAD(P)+): 135095653.
4-Hydroxyphenylacetaldehyde <=> 4-Hydroxyphenylacetate. 4-Hydroxyphenylacetaldehyde + NADP+ + H2O <=> 4-Hydroxyphenylacetate + NADPH + H+ (R02697, EC 1.2.1.5). Catalysed by aldehyde dehydrogenase (NAD(P)+): 135095653.
Caffeate <=> Caffeoyl-CoA. ATP + Caffeate + CoA <=> AMP + Diphosphate + Caffeoyl-CoA (R01943, EC 6.2.1.12). Catalysed by 4-coumarate--CoA ligase: 135108516.
Ferulate <=> Feruloyl-CoA. ATP + Ferulate + CoA <=> AMP + Diphosphate + Feruloyl-CoA (R02194, EC 6.2.1.12). Catalysed by 4-coumarate--CoA ligase: 135108516.
Sinapate <=> Sinapoyl-CoA. ATP + Sinapate + CoA <=> AMP + Diphosphate + Sinapoyl-CoA (R02221, EC 6.2.1.12). Catalysed by 4-coumarate--CoA ligase: 135108516.
5-Hydroxyferulic acid <=> 5-Hydroxyferuloyl-CoA. 5-Hydroxyferulic acid + CoA + ATP <=> 5-Hydroxyferuloyl-CoA + AMP + Diphosphate (R06583, EC 6.2.1.12). Catalysed by 4-coumarate--CoA ligase: 135108516.
4-Coumaryl alcohol <=> p-Hydroxyphenyl lignin (R04007, EC 1.11.1.7). Catalysed by peroxiredoxin 6: 135105570.
Coniferyl alcohol <=> Guaiacyl lignin (R02596, EC 1.11.1.7). Catalysed by peroxiredoxin 6: 135105570.
Sinapyl alcohol <=> Syringyl lignin (R03919, EC 1.11.1.7). Catalysed by peroxiredoxin 6: 135105570.
GMP <=> GDP. GDP + H2O <=> GMP + Orthophosphate (R00328, EC 3.6.1.5, 3.6.1.6). Catalysed by apyrase: 135098358; ectonucleoside triphosphate diphosphohydrolase 5/6: 135110513; soluble calcium-activated nucleotidase 1: 135092261.
GDP <=> GTP. GTP + H2O <=> GDP + Orthophosphate (R00335, EC 3.6.1.5). Catalysed by apyrase: 135098358.
Guanosine 3'-diphosphate 5'-triphosphate <=> Guanosine 3',5'-bis(diphosphate). Guanosine 3'-diphosphate 5'-triphosphate + H2O <=> Guanosine 3',5'-bis(diphosphate) + Orthophosphate (R03409, EC 3.6.1.11). Catalysed by exopolyphosphatase: 135116076.
GDP <=> GTP. GTP + Pyruvate <=> GDP + Phosphoenolpyruvate (R00430, EC 2.7.1.40). Catalysed by pyruvate kinase: 135095791.
GTP <=> 3',5'-Cyclic GMP. GTP <=> 3',5'-Cyclic GMP + Diphosphate (R00434, EC 4.6.1.1, 4.6.1.2). Catalysed by adenylate cyclase: 135101879; guanylate cyclase, other: 135113813; adenylate cyclase 1: 135090683; adenylate cyclase 2: 135115635; adenylate cyclase 3: 135111281; adenylate cyclase 5: 135095797; adenylate cyclase 8: 135100827; adenylate cyclase 9: Ac13E (135116168); guanylate cyclase soluble subunit alpha: Gycalpha99B (135103546); guanylate cyclase soluble subunit beta: Gycbeta100B (135103545); atrial natriuretic peptide receptor 1: 135089834.
3',5'-Cyclic GMP <=> GMP. 3',5'-Cyclic GMP + H2O <=> GMP (R01234, EC 3.1.4.17, 3.1.4.35). Catalysed by calcium/calmodulin-dependent 3',5'-cyclic nucleotide phosphodiesterase: 135113617; retinal rod rhodopsin-sensitive cGMP 3',5'-cyclic phosphodiesterase subunit delta: PrBP (135111087); high affinity cGMP-specific 3',5'-cyclic phosphodiesterase 9: 135104451; cGMP-dependent 3',5'-cyclic phosphodiesterase: 135089237; cAMP and cAMP-inhibited cGMP 3',5'-cyclic phosphodiesterase 10: 135107406.
Guanine <=> GMP. GMP + Diphosphate <=> Guanine + 5-Phospho-alpha-D-ribose 1-diphosphate (R01229, EC 2.4.2.8). Catalysed by hypoxanthine phosphoribosyltransferase: 135113636.
Xanthine <=> Xanthosine 5'-phosphate. Xanthosine 5'-phosphate + Diphosphate <=> Xanthine + 5-Phospho-alpha-D-ribose 1-diphosphate (R02142, EC 2.4.2.8). Catalysed by hypoxanthine phosphoribosyltransferase: 135113636.
Xanthosine 5'-phosphate <=> Xanthosine. Xanthosine 5'-phosphate + H2O <=> Xanthosine + Orthophosphate (R02719, EC 3.1.3.5). Catalysed by 5'-nucleotidase: 135104302.
1,7-Dimethylxanthine <=> 1,7-Dimethyluric acid. 1,7-Dimethylxanthine + Oxygen + H2O <=> 1,7-Dimethyluric acid + Hydrogen peroxide (R07977, EC 1.17.3.2). Catalysed by xanthine dehydrogenase/oxidase: 135090279.
dGTP <=> dGMP. dGTP + H2O <=> dGMP + Diphosphate (R01855, EC 3.6.1.-). Catalysed by XTP/dITP diphosphohydrolase: 135091771.
Deoxyguanosine <=> dGMP. dGMP + H2O <=> Deoxyguanosine + Orthophosphate (R01968, EC 3.1.3.5, 3.1.3.89). Catalysed by 5'-deoxynucleotidase: 135104662; 5'-nucleotidase: 135104302.
Dihydrofolate <=> Folate. Dihydrofolate + NAD+ <=> Folate + NADH + H+ (R02235, EC 1.5.1.3). Catalysed by dihydrofolate reductase: Dhfr.
Folate <=> Tetrahydrofolate. Tetrahydrofolate + 2 NAD+ <=> Folate + 2 NADH + 2 H+ (R00937, EC 1.5.1.3). Catalysed by dihydrofolate reductase: Dhfr.
Tetrahydrofolate <=> 10-Formyltetrahydrofolate. 10-Formyltetrahydrofolate + NADP+ + H2O <=> Tetrahydrofolate + CO2 + NADPH + H+ (R00941, EC 1.5.1.6). Catalysed by formyltetrahydrofolate dehydrogenase: 135103707.
5,10-Methylenetetrahydrofolate <=> 5-Methyltetrahydrofolate. 5-Methyltetrahydrofolate + NADP+ <=> 5,10-Methylenetetrahydrofolate + NADPH + H+ (R01224, EC 1.5.1.53). Catalysed by methylenetetrahydrofolate reductase (NADPH): 135111035.
Folinic acid <=> 5,10-Methenyltetrahydrofolate. ATP + Folinic acid + H+ <=> ADP + Orthophosphate + 5,10-Methenyltetrahydrofolate (R02301, EC 6.3.3.2). Catalysed by 5-formyltetrahydrofolate cyclo-ligase: Mthfs (135092075).
Tetrahydrofolate <=> 10-Formyltetrahydrofolate. L-Methionyl-tRNA + 10-Formyltetrahydrofolate <=> Tetrahydrofolate + N-Formylmethionyl-tRNA (R03940, EC 2.1.2.9). Catalysed by methionyl-tRNA formyltransferase: 135108299.
Tetrahydrofolate <=> 5,10-Methenyltetrahydrofolate. 5'-Phosphoribosylglycinamide + 5,10-Methenyltetrahydrofolate + H2O <=> 5'-Phosphoribosyl-N-formylglycinamide + Tetrahydrofolate (R04326, EC 2.1.2.2). Catalysed by phosphoribosylamine--glycine ligase / phosphoribosylglycinamide formyltransferase / phosphoribosylformylglycinamidine cyclo-ligase: Gart.
Folate <=> Tetrahydrofolate. Tetrahydrofolate + 2 NADP+ <=> Folate + 2 NADPH + 2 H+ (R00940, EC 1.5.1.3). Catalysed by dihydrofolate reductase: Dhfr.
Dihydrofolate <=> Folate. Dihydrofolate + NADP+ <=> Folate + NADPH + H+ (R02236, EC 1.5.1.3). Catalysed by dihydrofolate reductase: Dhfr.
Methanethiol <=> Hydrogen sulfide. Methanethiol + Oxygen + H2O <=> Hydrogen sulfide + Formaldehyde + Hydrogen peroxide (R01851, EC 1.8.3.4). Catalysed by methanethiol oxidase: 135103633.
ADP <=> AMP. ADP + H2O <=> AMP + Orthophosphate (R00122, EC 3.6.1.5). Catalysed by apyrase: 135098358.
AMP <=> Adenosine. ATP + Adenosine <=> ADP + AMP (R00185, EC 2.7.1.20). Catalysed by adenosine kinase: 135092489.
AMP <=> Adenine. AMP + Diphosphate <=> Adenine + 5-Phospho-alpha-D-ribose 1-diphosphate (R00190, EC 2.4.2.7). Catalysed by adenine phosphoribosyltransferase: Aprt (135115858).
P1,P4-Bis(5'-adenosyl)tetraphosphate <=> ATP. P1,P4-Bis(5'-adenosyl)tetraphosphate + H2O <=> ATP + AMP (R00184, EC 3.6.1.17). Catalysed by bis(5'-nucleosidyl)-tetraphosphatase: Apf (135111232).
ATP <=> 3',5'-Cyclic AMP. ATP <=> 3',5'-Cyclic AMP + Diphosphate (R00089, EC 4.6.1.1). Catalysed by adenylate cyclase: 135101879; adenylate cyclase 1: 135090683; adenylate cyclase 2: 135115635; adenylate cyclase 3: 135111281; adenylate cyclase 5: 135095797; adenylate cyclase 8: 135100827; adenylate cyclase 9: Ac13E.
3',5'-Cyclic AMP <=> AMP. 3',5'-Cyclic AMP + H2O <=> AMP (R00191, EC 3.1.4.17, 3.1.4.53). Catalysed by calcium/calmodulin-dependent 3',5'-cyclic nucleotide phosphodiesterase: 135113617; cGMP-dependent 3',5'-cyclic phosphodiesterase: 135089237; high affinity cAMP-specific and IBMX-insensitive 3',5'-cyclic phosphodiesterase 8: 135096302; cAMP and cAMP-inhibited cGMP 3',5'-cyclic phosphodiesterase 10: 135107406.
dATP <=> dADP. dATP + Pyruvate <=> dADP + Phosphoenolpyruvate (R01138, EC 2.7.1.40). Catalysed by pyruvate kinase: 135095791.
dADP <=> dAMP. ATP + dAMP <=> ADP + dADP (R01547, EC 2.7.4.3). Catalysed by adenylate kinase: Ak6.
dAMP <=> Deoxyadenosine. dAMP + H2O <=> Deoxyadenosine + Orthophosphate (R02088, EC 3.1.3.5, 3.1.3.89). Catalysed by 5'-deoxynucleotidase: 135104662; 5'-nucleotidase: 135104302.
Deoxyadenosine <=> Deoxyinosine. Deoxyadenosine + H2O <=> Deoxyinosine + Ammonia (R02556, EC 3.5.4.4). Catalysed by adenosine deaminase: 135090531.
Sulfite <=> Sulfate. Sulfite + Oxygen + H2O <=> Sulfate + Hydrogen peroxide (R00533, EC 1.8.3.1). Catalysed by sulfite oxidase: shop (135103638).
S-Sulfanylglutathione <=> Sulfite. S-Sulfanylglutathione + Oxygen + H2O <=> Glutathione + Sulfite (R08678, EC 1.13.11.18). Catalysed by sulfur dioxygenase: 135092216.
Cob(I)yrinate a,c diamide <=> Adenosyl cobyrinate a,c diamide. Cob(I)yrinate a,c diamide + ATP <=> Adenosyl cobyrinate a,c diamide + Triphosphate (R05220, EC 2.5.1.17). Catalysed by cob(I)alamin adenosyltransferase: 135100830.
1-(5'-Phosphoribosyl)-5-amino-4-imidazolecarboxamide <=> 5-Amino-4-imidazolecarboxyamide. 1-(5'-Phosphoribosyl)-5-amino-4-imidazolecarboxamide + Diphosphate <=> 5-Amino-4-imidazolecarboxyamide + 5-Phospho-alpha-D-ribose 1-diphosphate (R04378, EC 2.4.2.7). Catalysed by adenine phosphoribosyltransferase: Aprt.
IMP <=> Hypoxanthine. IMP + Diphosphate <=> Hypoxanthine + 5-Phospho-alpha-D-ribose 1-diphosphate (R01132, EC 2.4.2.8). Catalysed by hypoxanthine phosphoribosyltransferase: 135113636.
IMP <=> GMP. IMP + Ammonia + NADP+ <=> GMP + NADPH + H+ (R01134, EC 1.7.1.7). Catalysed by GMP reductase: 135100079.
3-Methyl-2-oxobutanoic acid <=> [Dihydrolipoyllysine-residue (2-methylpropanoyl)transferase] S-(2-methylpropanoyl)dihydrolipoyllysine. 3-Methyl-2-oxobutanoic acid + Enzyme N6-(lipoyl)lysine <=> [Dihydrolipoyllysine-residue (2-methylpropanoyl)transferase] S-(2-methylpropanoyl)dihydrolipoyllysine + CO2 (R01701, EC 1.2.4.4). Catalysed by 2-oxoisovalerate dehydrogenase E1 component subunit alpha: BckdhA.
2-Oxobutanoate <=> 2-(alpha-Hydroxypropyl)thiamine diphosphate. 2-Oxobutanoate + Thiamin diphosphate <=> 2-(alpha-Hydroxypropyl)thiamine diphosphate + CO2 (R10996, EC 1.2.4.4). Catalysed by 2-oxoisovalerate dehydrogenase E1 component subunit alpha: BckdhA.
2-(alpha-Hydroxypropyl)thiamine diphosphate <=> Enzyme N6-(S-propyldihydrolipoyl)lysine. 2-(alpha-Hydroxypropyl)thiamine diphosphate + Enzyme N6-(lipoyl)lysine <=> Enzyme N6-(S-propyldihydrolipoyl)lysine + Thiamin diphosphate (R10997, EC 1.2.4.4). Catalysed by 2-oxoisovalerate dehydrogenase E1 component subunit alpha: BckdhA.
(S)-3-Methyl-2-oxopentanoic acid <=> [Dihydrolipoyllysine-residue (2-methylpropanoyl)transferase] S-(2-methylbutanoyl)dihydrolipoyllysine. (S)-3-Methyl-2-oxopentanoic acid + Enzyme N6-(lipoyl)lysine <=> [Dihydrolipoyllysine-residue (2-methylpropanoyl)transferase] S-(2-methylbutanoyl)dihydrolipoyllysine + CO2 (R04225, EC 1.2.4.4). Catalysed by 2-oxoisovalerate dehydrogenase E1 component subunit alpha: BckdhA.
(S)-2-Methylbutanoyl-CoA <=> [Dihydrolipoyllysine-residue (2-methylpropanoyl)transferase] S-(2-methylbutanoyl)dihydrolipoyllysine. (S)-2-Methylbutanoyl-CoA + Enzyme N6-(dihydrolipoyl)lysine <=> CoA + [Dihydrolipoyllysine-residue (2-methylpropanoyl)transferase] S-(2-methylbutanoyl)dihydrolipoyllysine (R03174, EC 2.3.1.168). Catalysed by 2-oxoisovalerate dehydrogenase E2 component (dihydrolipoyl transacylase): Dbct.
alpha-D-Glucose <=> D-Fructose (R00878, EC 5.3.1.5). Catalysed by xylose isomerase: 135107643.
D-Fructose <=> D-Fructose 6-phosphate. ATP + D-Fructose <=> ADP + D-Fructose 6-phosphate (R00760, EC 2.7.1.1). Catalysed by hexokinase: 135101160.
D-Fructose <=> D-Fructose 1-phosphate. ATP + D-Fructose <=> ADP + D-Fructose 1-phosphate (R00866, EC 2.7.1.3). Catalysed by ketohexokinase: 135091822.
alpha-D-Glucose <=> beta-D-Glucose (R01602, EC 5.1.3.3). Catalysed by aldose 1-epimerase: 135111389.
beta-D-Glucose <=> beta-D-Glucose 6-phosphate. ATP + beta-D-Glucose <=> ADP + beta-D-Glucose 6-phosphate (R01600, EC 2.7.1.1). Catalysed by hexokinase: 135101160.
beta-D-Glucose <=> beta-D-Glucose 6-phosphate. beta-D-Glucose + ADP <=> beta-D-Glucose 6-phosphate + AMP (R09086, EC 2.7.1.147). Catalysed by ADP-dependent glucokinase: 135095712.
CMP <=> Cytidine. CMP + H2O <=> Cytidine + Orthophosphate (R00511, EC 3.1.3.5). Catalysed by 5'-nucleotidase: 135104302.
Cytidine <=> Uridine. Cytidine + H2O <=> Uridine + Ammonia (R01878, EC 3.5.4.5). Catalysed by cytidine deaminase: 135090762.
CMP <=> Cytidine. ATP + Cytidine <=> ADP + CMP (R00513, EC 2.7.1.48). Catalysed by uridine kinase: l(2)k01209 (135106878).
CMP <=> Cytidine. UTP + Cytidine <=> UDP + CMP (R00516). Catalysed by uridine kinase: l(2)k01209.
CMP <=> Cytidine. GTP + Cytidine <=> GDP + CMP (R00517, EC 2.7.1.48). Catalysed by uridine kinase: l(2)k01209.
CMP <=> Cytidine. dATP + Cytidine <=> dADP + CMP (R01548). Catalysed by uridine kinase: l(2)k01209.
CMP <=> Cytidine. dGTP + Cytidine <=> dGDP + CMP (R02091). Catalysed by uridine kinase: l(2)k01209.
CMP <=> Cytidine. dCTP + Cytidine <=> dCDP + CMP (R02371). Catalysed by uridine kinase: l(2)k01209.
CMP <=> Cytidine. dUTP + Cytidine <=> dUDP + CMP (R02372). Catalysed by uridine kinase: l(2)k01209.
CTP <=> CDP. CTP + H2O <=> CDP + Orthophosphate (R00569, EC 3.6.1.5). Catalysed by apyrase: 135098358.
CDP <=> CMP. ATP + CMP <=> ADP + CDP (R00512, EC 2.7.4.14). Catalysed by UMP-CMP kinase: Dak1.
CDP <=> CMP. CDP + H2O <=> CMP + Orthophosphate (R00514, EC 3.6.1.5). Catalysed by apyrase: 135098358.
dCTP <=> dCMP. dCTP + H2O <=> dCMP + Diphosphate (R01668, EC 3.6.1.12). Catalysed by dCTP diphosphatase: 135094824.
UTP <=> UDP. UTP + H2O <=> UDP + Orthophosphate (R00159, EC 3.6.1.5). Catalysed by apyrase: 135098358.
dUDP <=> dUMP. ATP + dUMP <=> ADP + dUDP (R02098, EC 2.7.4.9). Catalysed by dTMP kinase: 135106508.
D-Proline <=> 1-Pyrroline-2-carboxylate. D-Proline + Oxygen <=> 1-Pyrroline-2-carboxylate + Hydrogen peroxide (R02894, EC 1.4.3.3). Catalysed by D-amino-acid oxidase: Daao2.
L-Serine <=> D-Serine (R00589, EC 5.1.1.18). Catalysed by serine racemase: 135110563.
D-Serine <=> Pyruvate. D-Serine <=> Pyruvate + Ammonia (R00221, EC 4.3.1.18). Catalysed by D-serine ammonia-lyase: 135106312.
L-Serine <=> Dehydroalanine. L-Serine <=> Dehydroalanine + H2O (R00590, EC 4.3.1.17). Catalysed by L-serine/L-threonine ammonia-lyase: 135100430.
L-Serine <=> L-Cysteine. L-Serine + Hydrogen sulfide <=> L-Cysteine + H2O (R00891, EC 4.2.1.22). Catalysed by cystathionine beta-synthase: 135105507.
Uroporphyrinogen I <=> Coproporphyrinogen I. Uroporphyrinogen I <=> Coproporphyrinogen I + 4 CO2 (R04972, EC 4.1.1.37). Catalysed by uroporphyrinogen decarboxylase: Urod.
Chlorophyllide <=> Chlorophyll a. Chlorophyll a + H2O <=> Chlorophyllide + Phytol (R05618, EC 3.1.1.14). Catalysed by chlorophyllase: 135095879.
Heme <=> Heme O. Heme + H2O + trans,trans-Farnesyl diphosphate <=> Heme O + Diphosphate (R07411, EC 2.5.1.141). Catalysed by heme o synthase: Cox10 (135105568).
alpha-D-Ribose 1-phosphate <=> D-Ribose 5-phosphate (R01057, EC 5.4.2.2). Catalysed by phosphoglucomutase: Pgm1.
UMP <=> Uridine. UMP + H2O <=> Uridine + Orthophosphate (R00963, EC 3.1.3.5). Catalysed by 5'-nucleotidase: 135104302.
UMP <=> Uridine. UTP + Uridine <=> UDP + UMP (R00967). Catalysed by uridine kinase: l(2)k01209.
UMP <=> Uridine. GTP + Uridine <=> GDP + UMP (R00968, EC 2.7.1.48). Catalysed by uridine kinase: l(2)k01209.
UMP <=> Uridine. ITP + Uridine <=> IDP + UMP (R00970). Catalysed by uridine kinase: l(2)k01209.
UMP <=> Uridine. dGTP + Uridine <=> dGDP + UMP (R01880). Catalysed by uridine kinase: l(2)k01209.
UMP <=> Uridine. dTTP + Uridine <=> dTDP + UMP (R02097). Catalysed by uridine kinase: l(2)k01209.
UMP <=> Uridine. dCTP + Uridine <=> dCDP + UMP (R02327). Catalysed by uridine kinase: l(2)k01209.
UMP <=> Uridine. dUTP + Uridine <=> dUDP + UMP (R02332). Catalysed by uridine kinase: l(2)k01209.
Thiamin diphosphate <=> Thiamin monophosphate. Thiamin diphosphate + H2O <=> Thiamin monophosphate + Orthophosphate (R00615, EC 3.6.1.15). Catalysed by nucleoside-triphosphatase: 135093417.
1-Phosphatidyl-D-myo-inositol <=> Inositol 1-phosphate. 1-Phosphatidyl-D-myo-inositol + H2O <=> Inositol 1-phosphate + 1,2-Diacyl-sn-glycerol (R03332, EC 3.1.4.11). Catalysed by phosphatidylinositol phospholipase C, gamma-1: sl; phosphatidylinositol phospholipase C, delta: 135096527; phosphatidylinositol phospholipase C, epsilon: 135115347.
Inositol 1-phosphate <=> myo-Inositol. Inositol 1-phosphate + H2O <=> myo-Inositol + Orthophosphate (R01185, EC 3.1.3.25). Catalysed by myo-inositol-1(or 4)-monophosphatase: 135095998.
myo-Inositol <=> 2,4,6/3,5-Pentahydroxycyclohexanone. myo-Inositol + NAD+ <=> 2,4,6/3,5-Pentahydroxycyclohexanone + NADH + H+ (R01183, EC 1.1.1.18). Catalysed by myo-inositol 2-dehydrogenase / D-chiro-inositol 1-dehydrogenase: 135098940.
myo-Inositol + CDP-diacylglycerol <=> 1-Phosphatidyl-D-myo-inositol. CDP-diacylglycerol + myo-Inositol <=> CMP + 1-Phosphatidyl-D-myo-inositol (R01802, EC 2.7.8.11). Catalysed by CDP-diacylglycerol--inositol 3-phosphatidyltransferase: Pis (135106929).
1-Phosphatidyl-D-myo-inositol <=> 1-Phosphatidyl-1D-myo-inositol 3-phosphate. ATP + 1-Phosphatidyl-D-myo-inositol <=> ADP + 1-Phosphatidyl-1D-myo-inositol 3-phosphate (R03362, EC 2.7.1.137, 2.7.1.154). Catalysed by phosphatidylinositol 3-kinase: Pi3K59F (135106469); phosphatidylinositol-4-phosphate 3-kinase: Pi3K68D (135114042).
1-Phosphatidyl-D-myo-inositol <=> 1-Phosphatidyl-1D-myo-inositol 3-phosphate. 1-Phosphatidyl-1D-myo-inositol 3-phosphate + H2O <=> 1-Phosphatidyl-D-myo-inositol + Orthophosphate (R03363, EC 3.1.3.67). Catalysed by phosphatidylinositol-3,4,5-trisphosphate 3-phosphatase and dual-specificity protein phosphatase PTEN: 135113069.
1-Phosphatidyl-D-myo-inositol <=> 1-Phosphatidyl-1D-myo-inositol 4-phosphate. 1-Phosphatidyl-1D-myo-inositol 4-phosphate + H2O <=> 1-Phosphatidyl-D-myo-inositol + Orthophosphate (R11680, EC 3.1.3.-). Catalysed by phosphatidylinositol 4-phosphatase: Sac1 (135090688); phosphatidylinositol 4-phosphatase: sp3 (135110536).
1-Phosphatidyl-1D-myo-inositol 4-phosphate <=> 1-Phosphatidyl-D-myo-inositol 4,5-bisphosphate. 1-Phosphatidyl-D-myo-inositol 4,5-bisphosphate + H2O <=> 1-Phosphatidyl-1D-myo-inositol 4-phosphate + Orthophosphate (R04404, EC 3.1.3.36). Catalysed by inositol polyphosphate 5-phosphatase INPP5B/F: Ocrl (135091702); inositol polyphosphate 5-phosphatase INPP5E: 135114884; synaptojanin: Synj (135100569).
1-Phosphatidyl-1D-myo-inositol 4-phosphate <=> 1-Phosphatidyl-1D-myo-inositol 3,4-bisphosphate. ATP + 1-Phosphatidyl-1D-myo-inositol 4-phosphate <=> ADP + 1-Phosphatidyl-1D-myo-inositol 3,4-bisphosphate (R05795, EC 2.7.1.154). Catalysed by phosphatidylinositol-4-phosphate 3-kinase: Pi3K68D.
1-Phosphatidyl-1D-myo-inositol 3,4-bisphosphate <=> 1-Phosphatidyl-1D-myo-inositol 3-phosphate. 1-Phosphatidyl-1D-myo-inositol 3,4-bisphosphate + H2O <=> 1-Phosphatidyl-1D-myo-inositol 3-phosphate + Orthophosphate (R07299, EC 3.1.3.66). Catalysed by inositol polyphosphate-4-phosphatase: 135090196.
(GlcN)1 (Ino(acyl)-P)1 (Man)3 (EtN)1 (P)1 <=> (GlcN)1 (Ino(acyl)-P)1 (Man)4 (EtN)1 (P)1. Dolichyl phosphate D-mannose + G00149 <=> Dolichyl phosphate + G00140 (R07129, EC 2.4.1.-). Catalysed by GPI mannosyltransferase 4: PIG-Z (135115555).
(GlcN)1 (Ino(acyl)-P)1 (Man)4 (EtN)1 (P)1 <=> (GlcN)1 (Ino(acyl)-P)1 (Man)4 (EtN)2 (P)2. Phosphatidylethanolamine + G00140 <=> 1,2-Diacyl-sn-glycerol + G00141 (R05923, EC 2.7.-.-). Catalysed by GPI ethanolamine phosphate transferase 2/3 subunit F: PIG-F.
(GlcN)1 (Ino(acyl)-P)1 (Man)4 (EtN)2 (P)2 <=> (GlcN)1 (Ino(acyl)-P)1 (Man)4 (EtN)3 (P)3. Phosphatidylethanolamine + G00141 <=> 1,2-Diacyl-sn-glycerol + G00151 (R05924, EC 2.7.-.-). Catalysed by GPI ethanolamine phosphate transferase 2/3 subunit F: PIG-F; ethanolamine phosphate transferase 2 subunit G: PIG-G.
UDP-glucose <=> alpha,alpha'-Trehalose 6-phosphate. UDP-glucose + alpha-D-Glucose 6-phosphate <=> UDP + alpha,alpha'-Trehalose 6-phosphate (R02737, EC 2.4.1.15). Catalysed by trehalose 6-phosphate synthase/phosphatase: Tps1 (135091600).
alpha,alpha'-Trehalose 6-phosphate <=> alpha,alpha-Trehalose. alpha,alpha'-Trehalose 6-phosphate + H2O <=> alpha,alpha-Trehalose + Orthophosphate (R02778, EC 3.1.3.12). Catalysed by trehalose 6-phosphate synthase/phosphatase: Tps1.
UDP-glucuronate <=> D-Glucuronate. UDP-glucuronate + H2O <=> UDP + D-Glucuronate (R08615, EC 2.4.1.17). Catalysed by glucuronosyltransferase: 135089171, 135089200, 135089203, 135089207, 135089283, 135106092.
D-Glucuronolactone <=> D-Glucarate. D-Glucuronolactone + NAD+ + 2 H2O <=> D-Glucarate + NADH + H+ (R02957, EC 1.2.1.3). Catalysed by aldehyde dehydrogenase family 9 member A1: 135093019; aldehyde dehydrogenase family 7 member A1: Aldh7A1.
L-Arabitol <=> L-Arabinose. L-Arabitol + NAD+ <=> L-Arabinose + NADH + H+ (R01758, EC 1.1.1.21). Catalysed by aldehyde reductase: 135103476.
L-Arabitol <=> L-Arabinose. L-Arabitol + NADP+ <=> L-Arabinose + NADPH + H+ (R01759, EC 1.1.1.21). Catalysed by aldehyde reductase: 135103476.
(Gal)1 (GlcNAc)3 (LFuc)1 (Man)3 (Asn)1 <=> (Gal)1 (GlcNAc)2 (LFuc)1 (Man)3 (Asn)1. G13057 + H2O <=> N-Acetyl-D-glucosamine + G13058 (R09323, EC 3.2.1.52). Catalysed by hexosaminidase: 135103614.
(GlcNAc)3 (LFuc)2 (Man)3 <=> (GlcNAc)2 (LFuc)2 (Man)3 (Asn)1. G05477 + H2O <=> G10920 + N-Acetyl-D-glucosamine (R11317, EC 3.2.1.52). Catalysed by beta-hexosaminidase Fdl: 135101421.
Indole-3-acetaldehyde <=> Indole-3-acetate. Indole-3-acetaldehyde + NAD+ + H2O <=> Indole-3-acetate + NADH + H+ (R02678, EC 1.2.1.3). Catalysed by aldehyde dehydrogenase family 9 member A1: 135093019; aldehyde dehydrogenase family 7 member A1: Aldh7A1.
3,4-Dihydroxyphenylacetaldehyde <=> 3,4-Dihydroxyphenylacetate. 3,4-Dihydroxyphenylacetaldehyde + NAD+ + H2O <=> 3,4-Dihydroxyphenylacetate + NADH + H+ (R03300, EC 1.2.1.5). Catalysed by aldehyde dehydrogenase (NAD(P)+): 135095653.
3,4-Dihydroxyphenylacetaldehyde <=> 3,4-Dihydroxyphenylacetate. 3,4-Dihydroxyphenylacetaldehyde + NADP+ + H2O <=> 3,4-Dihydroxyphenylacetate + NADPH + H+ (R03302, EC 1.2.1.5). Catalysed by aldehyde dehydrogenase (NAD(P)+): 135095653.
L-Formylkynurenine <=> Formylanthranilate. L-Formylkynurenine + H2O <=> Formylanthranilate + L-Alanine (R03936, EC 3.7.1.3). Catalysed by kynureninase: 135104853.
Anthranilate <=> L-Kynurenine. L-Kynurenine + H2O <=> Anthranilate + L-Alanine (R00987, EC 3.7.1.3). Catalysed by kynureninase: 135104853.
L-Kynurenine <=> 4-(2-Aminophenyl)-2,4-dioxobutanoate. L-Kynurenine + 2-Oxoglutarate <=> 4-(2-Aminophenyl)-2,4-dioxobutanoate + L-Glutamate (R01956, EC 2.6.1.7). Catalysed by kynurenine---oxoglutarate transaminase / cysteine-S-conjugate beta-lyase / glutamine---phenylpyruvate transaminase: Kyat.
3-Hydroxyanthranilate <=> Cinnavalininate. 2 3-Hydroxyanthranilate + 4 Oxygen <=> Cinnavalininate + 2 Superoxide + 2 Hydrogen peroxide + 2 H+ (R02670, EC 1.11.1.6). Catalysed by catalase: 135102725.
Nicotinate D-ribonucleotide <=> Nicotinate. Nicotinate D-ribonucleotide + Diphosphate + ADP + Orthophosphate <=> Nicotinate + 5-Phospho-alpha-D-ribose 1-diphosphate + ATP + H2O + H+ (R01724, EC 6.3.4.21). Catalysed by nicotinate phosphoribosyltransferase: Naprt (135105135).
Nicotinate D-ribonucleotide <=> Deamino-NAD+. Deamino-NAD+ + H2O <=> AMP + Nicotinate D-ribonucleotide (R03004, EC 3.6.1.22). Catalysed by NAD+ diphosphatase: 135095550.
Nicotinate D-ribonucleotide <=> Nicotinate D-ribonucleoside. Nicotinate D-ribonucleotide + H2O <=> Nicotinate D-ribonucleoside + Orthophosphate (R03346, EC 3.1.3.5). Catalysed by 5'-nucleotidase: 135104302.
NAD+ <=> Nicotinamide. NAD+ + Histone N6-acetyl-L-lysine + H2O <=> Nicotinamide + Histone-L-lysine + O-Acetyl-ADP-ribose + H+ (R10633, EC 2.3.1.286). Catalysed by NAD-dependent protein deacetylase sirtuin 2: 135103828; NAD-dependent protein deacetylase sirtuin 3: 135107773; NAD-dependent protein deacetylase sirtuin 5: 135090362.
NAD+ <=> Nicotinamide. NAD+ + Protein N6-acetyl-L-lysine + H2O <=> Nicotinamide + Protein lysine + O-Acetyl-ADP-ribose + H+ (R10634, EC 2.3.1.286). Catalysed by NAD-dependent protein deacetylase sirtuin 2: 135103828; NAD-dependent protein deacetylase sirtuin 3: 135107773; NAD-dependent protein deacetylase sirtuin 5: 135090362.
NAD+ <=> NADP+. NADPH + NAD+ + H+ <=> NADP+ + NADH + H+ (R13176, EC 7.1.1.1). Catalysed by proton-translocating NAD(P)+ transhydrogenase: 135094913.
dGDP <=> dGTP. dGTP + Pyruvate <=> dGDP + Phosphoenolpyruvate (R01858, EC 2.7.1.40). Catalysed by pyruvate kinase: 135095791.
dCDP <=> dCMP. ATP + dCMP <=> ADP + dCDP (R01665, EC 2.7.4.14). Catalysed by UMP-CMP kinase: Dak1.
dCDP <=> dCMP. dCDP + H2O <=> dCMP + Orthophosphate (R01667, EC 3.6.1.12). Catalysed by dCTP diphosphatase: 135094824.
Links Enzyme N6-(lipoyl)lysine + 4-Methyl-2-oxopentanoate and [Dihydrolipoyllysine-residue (2-methylpropanoyl)transferase] S-(3-methylbutanoyl)dihydrolipoyllysine. 4-Methyl-2-oxopentanoate + Enzyme N6-(lipoyl)lysine <=> [Dihydrolipoyllysine-residue (2-methylpropanoyl)transferase] S-(3-methylbutanoyl)dihydrolipoyllysine + CO2 (R01702, EC 1.2.4.4). Catalysed by 2-oxoisovalerate dehydrogenase E1 component subunit alpha: BckdhA.
L-Alanine <=> D-Alanine (R00401, EC 5.1.1.1). Catalysed by alanine racemase: 135112754.
4-Aminobutanoate <=> Homocarnosine. Homocarnosine + H2O <=> 4-Aminobutanoate + L-Histidine (R01992, EC 3.4.13.18). Catalysed by cytosolic nonspecific dipeptidase: Cndp2.
D-Arginine <=> 5-Guanidino-2-oxopentanoate. D-Arginine + H2O + Oxygen <=> 5-Guanidino-2-oxopentanoate + Ammonia + Hydrogen peroxide (R02923, EC 1.4.3.3). Catalysed by D-amino-acid oxidase: Daao2.
Pyridoxal phosphate <=> Pyridoxamine phosphate. Pyridoxamine phosphate + H2O + Oxygen <=> Pyridoxal phosphate + Ammonia + Hydrogen peroxide (R00277, EC 1.4.3.5). Catalysed by pyridoxamine 5'-phosphate oxidase: 135115821.
Pyridoxamine phosphate <=> Pyridoxamine. ATP + Pyridoxamine <=> ADP + Pyridoxamine phosphate (R02493, EC 2.7.1.35). Catalysed by pyridoxine kinase: 135113707.
